One subsystem of NP_bin_2_pep (JianfengLiu1/Biohydrogen_GEMs_iMeta), a genome-scale metabolic model of an organism or community that the file does not name: 7 reactions and 4 genes.
The model file names no subsystems; reactions are grouped by the subsystem or pathway that their identifiers have in BiGG, VMH, KEGG or MetaCyc, so a group may be only a fragment of its pathway.

1. AAAN
   Acetaldehyde + Acetyl-CoA + H+ + NADH <=> S-acetoin + CoA + NAD+  (cytosol)

2. ACTD_1
   Diacetyl + NADH + H+ => R Acetoin + NAD+  (cytosol)
   Genes: NP_bin_2_GM001132

3. Butyrate kinase, EC 2.7.2.7
   ATP + Butyrate (n-C4:0) <=> ADP + Butanoyl phosphate  (cytosol)
   Genes: NP_bin_2_GM000609

4. Phosphate butyryltransferase, EC 2.3.1.19
   Butanoyl-CoA + Phosphate <=> Butanoyl phosphate + CoA  (cytosol)
   Genes: NP_bin_2_GM000610

5. HCO3 equilibration reaction, EC 4.2.1.1
   CO2 + H2O <=> H+ + Bicarbonate  (cytosol)
   Genes: none (spontaneous)

6. SAOR
   Diacetyl + NADH + H+ => S-acetoin + NAD+  (cytosol)
   Genes: NP_bin_2_GM001132

7. T2ECR
   Crotonoyl-CoA + H+ + NADPH => Butanoyl-CoA + NADP+  (cytosol)
   Genes: NP_bin_2_GM001042

Genes: NP_bin_2_GM001132, NP_bin_2_GM000609, NP_bin_2_GM000610, NP_bin_2_GM001042

Subsystem: Butanoate metabolism